Transport in an organism or community that the file does not name
Subsystem of Mb_iAF692 (ankueken/network_reduction_by_balanced_complexes), a genome-scale metabolic model of an organism or community that the file does not name. It holds 119 reactions and 71 genes.

reaction | equation | compartment | EC | gene rule | PMID
H exporting ATPase | ATP [cytosol] + H2O [cytosol] + H [cytosol] → ADP [cytosol] + 2 H [extra_organism] + Phosphate [cytosol] | several | 3.6.3.6 | MBd1211 or MBd1208 | -
Cobinamide transport via ABC system | ATP [cytosol] + Cobinamide [extra_organism] + H2O [cytosol] → ADP [cytosol] + Cobinamide [cytosol] + H [cytosol] + Phosphate [cytosol] | several | 3.6.3.33 | - | -
Cob 1 alamin HBI transport via ABC system | ATP [cytosol] + Cob I alamin HBI [extra_organism] + H2O [cytosol] → ADP [cytosol] + Cob I alamin HBI [cytosol] + H [cytosol] + Phosphate [cytosol] | several | - | - | -
Cob 1 alamin transport via ABC system | ATP [cytosol] + Cob I alamin [extra_organism] + H2O [cytosol] → ADP [cytosol] + Cob I alamin [cytosol] + H [cytosol] + Phosphate [cytosol] | several | 3.6.3.33 | - | -
CO2 transporter via diffusion | CO2 [extra_organism] → CO2 [cytosol] | several | - | - | -
cobalt transport inout via permease no H | Co2 [cytosol] → Co2 [extra_organism] | several | - | MBd2743 or (MBd0490 or MBd0489) | -
Cobalt transport via ABC system | ATP [cytosol] + Co2 [extra_organism] + H2O [cytosol] → ADP [cytosol] + Co2 [cytosol] + H [cytosol] + Phosphate [cytosol] | several | - | (MBd2373 and MBd2376 and MBd2375) or (MBd4554 and MBd4556 and MBd4555) | -
H2O transport via diffusion | H2O [extra_organism] → H2O [cytosol] | several | - | - | -
Nicotinic acid uptake | Nicotinate [extra_organism] → Nicotinate [cytosol] | several | - | - | -
sodium proton antiporter HNA is 11 | H [extra_organism] + Sodium [cytosol] → H [cytosol] + Sodium [extra_organism] | several | - | (MBd2044 or MBd2629 or MBd2637) or MBd4186 | -
ammonia reversible transport | Ammonium [extra_organism] → Ammonium [cytosol] | several | - | MBd1999 or MBd1998 or MBd2202 | -
phosphate transport via ABC system | ATP [cytosol] + H2O [cytosol] + Phosphate [extra_organism] → ADP [cytosol] + H [cytosol] + 2 Phosphate [cytosol] | several | 3.6.3.27 | MBd1001 and MBd1002 and MBd1000 and MBd0999 | -
inorganic diphosphatase one proton translocation | H2O [cytosol] + Diphosphate [cytosol] → H [extra_organism] + 2 Phosphate [cytosol] | several | 3.6.1.1 | MBd1967 or MBd1966 | -
L proline transport via ABC system | ATP [cytosol] + H2O [cytosol] + L Proline [extra_organism] → ADP [cytosol] + H [cytosol] + Phosphate [cytosol] + L Proline [cytosol] | several | - | MBd0900 and MBd0901 and MBd0902 | -
L proline transport in via proton symport | H [extra_organism] + L Proline [extra_organism] → H [cytosol] + L Proline [cytosol] | several | - | MBd4866 or MBd4376 | -
pyruvate transport in via proton symport | H [extra_organism] + Pyruvate [extra_organism] → H [cytosol] + Pyruvate [cytosol] | several | - | - | -
riboflavin transport in via proton symport | H [extra_organism] + Riboflavin [extra_organism] → H [cytosol] + Riboflavin [cytosol] | several | - | - | -
thiosulfate transport via ABC system | ATP [cytosol] + H2O [cytosol] + Thiosulfate [extra_organism] → ADP [cytosol] + H [cytosol] + Phosphate [cytosol] + Thiosulfate [cytosol] | several | 3.6.3.25 | (MBd3880 or MBd3971 or MBd0407) and (MBd3881 or MBd3972 or MBd0408) and (MBd3882 or MBd3973) and MBd3879 | -
CO2 transporter via diffusion | CO2 [cytosol] → CO2 [extra_organism] | several | - | - | -
cobalt transport inout via permease no H | Co2 [extra_organism] → Co2 [cytosol] | several | - | MBd2743 or (MBd0490 or MBd0489) | -
H2O transport via diffusion | H2O [cytosol] → H2O [extra_organism] | several | - | - | -
sodium proton antiporter HNA is 11 | H [cytosol] + Sodium [extra_organism] → H [extra_organism] + Sodium [cytosol] | several | - | (MBd2044 or MBd2629 or MBd2637) or MBd4186 | -
ammonia reversible transport | Ammonium [cytosol] → Ammonium [extra_organism] | several | - | MBd1999 or MBd1998 or MBd2202 | -
4 Aminobenzoate mitochondrial transport via symport | 4 Aminobenzoate [extra_organism] + H [extra_organism] → 4 Aminobenzoate [cytosol] + H [cytosol] | several | - | - | -
4 Aminobenzoate mitochondrial transport via symport | 4 Aminobenzoate [cytosol] + H [cytosol] → 4 Aminobenzoate [extra_organism] + H [extra_organism] | several | - | - | -
R acetoin transport via proton symport | R Acetoin [extra_organism] + H [extra_organism] → R Acetoin [cytosol] + H [cytosol] | several | - | - | -
R acetoin transport via proton symport | R Acetoin [cytosol] + H [cytosol] → R Acetoin [extra_organism] + H [extra_organism] | several | - | - | -
acetate reversible transport via proton symport | Acetate [extra_organism] + H [extra_organism] → Acetate [cytosol] + H [cytosol] | several | - | - | -
acetate reversible transport via proton symport | Acetate [cytosol] + H [cytosol] → Acetate [extra_organism] + H [extra_organism] | several | - | - | -
acetolactate reversible transport via proton symport | S 2 Acetolactate [extra_organism] + H [extra_organism] → S 2 Acetolactate [cytosol] + H [cytosol] | several | - | - | -
acetolactate reversible transport via proton symport | S 2 Acetolactate [cytosol] + H [cytosol] → S 2 Acetolactate [extra_organism] + H [extra_organism] | several | - | - | -
Alanine Sodium symporter | L Alanine [extra_organism] + Sodium [extra_organism] → L Alanine [cytosol] + Sodium [cytosol] | several | - | MBd1680 | -
Alanine Sodium symporter | L Alanine [cytosol] + Sodium [cytosol] → L Alanine [extra_organism] + Sodium [extra_organism] | several | - | MBd1680 | -
calcium transport via ABC system | ATP [cytosol] + Calcium [extra_organism] + H2O [cytosol] → ADP [cytosol] + Calcium [cytosol] + H [cytosol] + Phosphate [cytosol] | several | 3.6.3, 3.6.3.8 | MBd4801 or MBd3041 | -
calcium sodium antiporter | Calcium [cytosol] + Sodium [extra_organism] → Calcium [extra_organism] + Sodium [cytosol] | several | - | MBd1258 or MBd2453 | -
calcium sodium antiporter | Calcium [extra_organism] + Sodium [cytosol] → Calcium [cytosol] + Sodium [extra_organism] | several | - | MBd1258 or MBd2453 | -
cadmium transport out via ABC system | ATP [cytosol] + Cadmium [cytosol] + H2O [cytosol] → ADP [cytosol] + Cadmium [extra_organism] + H [cytosol] + Phosphate [cytosol] | several | 3.6.3.3, 3.6.3.46 | MBd3083 | -
cadmium transport in via ABC system | ATP [cytosol] + Cadmium [extra_organism] + H2O [cytosol] → ADP [cytosol] + Cadmium [cytosol] + H [cytosol] + Phosphate [cytosol] | several | 3.6.3.46 | MBd3083 | -
Methanethiol Transport | Methanethiol [extra_organism] → Methanethiol [cytosol] | several | - | - | -
Methanethiol Transport | Methanethiol [cytosol] → Methanethiol [extra_organism] | several | - | - | -
Methane Transport | methane [extra_organism] → methane [cytosol] | several | - | - | -
Methane Transport | methane [cytosol] → methane [extra_organism] | several | - | - | -
CO transporter via diffusion | Carbon monoxide CO [cytosol] → Carbon monoxide CO [extra_organism] | several | - | - | -
CO transporter via diffusion | Carbon monoxide CO [extra_organism] → Carbon monoxide CO [cytosol] | several | - | - | -
L cysteine reversible transport via proton symport | L Cysteine [extra_organism] + H [extra_organism] → L Cysteine [cytosol] + H [cytosol] | several | - | - | -
L cysteine reversible transport via proton symport | L Cysteine [cytosol] + H [cytosol] → L Cysteine [extra_organism] + H [extra_organism] | several | - | - | -
chlorideion transport out via diffusion | Chloride [extra_organism] → Chloride [cytosol] | several | - | MBd2774 or MBd1304 | -
chlorideion transport out via diffusion | Chloride [cytosol] → Chloride [extra_organism] | several | - | MBd2774 or MBd1304 | -
Copper transport via ABC system | ATP [cytosol] + Cu2 [extra_organism] + H2O [cytosol] → ADP [cytosol] + Cu2 [cytosol] + H [cytosol] + Phosphate [cytosol] | several | 3.6.3.4 | MBd4653 | -
Copper export via ATPase | ATP [cytosol] + Cu2 [cytosol] + H2O [cytosol] → ADP [cytosol] + Cu2 [extra_organism] + H [cytosol] + Phosphate [cytosol] | several | 3.6.3, 3.6.3.4 | MBd5025 or MBd2816 | -
Dimethylamine symport | dimethylamine [extra_organism] + H [extra_organism] → dimethylamine [cytosol] + H [cytosol] | several | - | MBd4028 or MBd4029 | -
Dimethylamine symport | dimethylamine [cytosol] + H [cytosol] → dimethylamine [extra_organism] + H [extra_organism] | several | - | MBd4028 or MBd4029 | -
Dimethyl sulfide Transport | Dimethyl sulfide [extra_organism] → Dimethyl sulfide [cytosol] | several | - | - | -
Dimethyl sulfide Transport | Dimethyl sulfide [cytosol] → Dimethyl sulfide [extra_organism] | several | - | - | -
ethanolamine transport inout via proton symport | Ethanolamine [extra_organism] + H [extra_organism] → Ethanolamine [cytosol] + H [cytosol] | several | - | MBd4028 or MBd4029 | -
ethanolamine transport inout via proton symport | Ethanolamine [cytosol] + H [cytosol] → Ethanolamine [extra_organism] + H [extra_organism] | several | - | MBd4028 or MBd4029 | -
folate transport via proton simport | Folate [extra_organism] + H [extra_organism] → Folate [cytosol] + H [cytosol] | several | - | - | -
folate transport via proton simport | Folate [cytosol] + H [cytosol] → Folate [extra_organism] + H [extra_organism] | several | - | - | -
Glycoaldehydye reversible transport | Glycolaldehyde [extra_organism] → Glycolaldehyde [cytosol] | several | - | - | -
Glycoaldehydye reversible transport | Glycolaldehyde [cytosol] → Glycolaldehyde [extra_organism] | several | - | - | -
D gluconate transport via proton symport reversible | D Gluconate [extra_organism] + H [extra_organism] → D Gluconate [cytosol] + H [cytosol] | several | - | MBd3434 or MBd3435 | -
D gluconate transport via proton symport reversible | D Gluconate [cytosol] + H [cytosol] → D Gluconate [extra_organism] + H [extra_organism] | several | - | MBd3434 or MBd3435 | -
L glutamate transport via proton symport reversible | L Glutamate [extra_organism] + H [extra_organism] → L Glutamate [cytosol] + H [cytosol] | several | - | - | -
L glutamate transport via proton symport reversible | L Glutamate [cytosol] + H [cytosol] → L Glutamate [extra_organism] + H [extra_organism] | several | - | - | -
Glyceraldehyde facilitated diffusion | D Glyceraldehyde [extra_organism] → D Glyceraldehyde [cytosol] | several | - | MBd1859 | -
Glyceraldehyde facilitated diffusion | D Glyceraldehyde [cytosol] → D Glyceraldehyde [extra_organism] | several | - | MBd1859 | -
glycerol transport via channel | Glycerol [cytosol] → Glycerol [extra_organism] | several | - | MBd1859 | -
glycerol transport via channel | Glycerol [extra_organism] → Glycerol [cytosol] | several | - | MBd1859 | -
glycine reversible transport via sodium symport | Glycine [extra_organism] + Sodium [extra_organism] → Glycine [cytosol] + Sodium [cytosol] | several | - | MBd1680 | -
glycine reversible transport via sodium symport | Glycine [cytosol] + Sodium [cytosol] → Glycine [extra_organism] + Sodium [extra_organism] | several | - | MBd1680 | -
h2s transport diffusion | Hydrogen sulfide [extra_organism] → Hydrogen sulfide [cytosol] | several | - | - | -
h2s transport diffusion | Hydrogen sulfide [cytosol] → Hydrogen sulfide [extra_organism] | several | - | - | -
hydrogen transport | H2 [cytosol] → H2 [extra_organism] | several | - | - | -
hydrogen transport | H2 [extra_organism] → H2 [cytosol] | several | - | - | -
HK gastricnon gastric P ATPase and ABC ATPase | ATP [cytosol] + H2O [cytosol] + potassium [extra_organism] → ADP [cytosol] + H [extra_organism] + potassium [cytosol] + Phosphate [cytosol] | several | 3.6.3.10, 3.6.3.12 | MBd4653 | -
potassium reversible transport via proton symport | H [cytosol] + potassium [cytosol] → H [extra_organism] + potassium [extra_organism] | several | - | (MBd4687 or MBd3703) or (MBd0873 and MBd0868) | -
potassium transport in via proton symport | H [extra_organism] + potassium [extra_organism] → H [cytosol] + potassium [cytosol] | several | - | MBd1577 | -
potassium reversible transport via proton symport | H [extra_organism] + potassium [extra_organism] → H [cytosol] + potassium [cytosol] | several | - | (MBd4687 or MBd3703) or (MBd0873 and MBd0868) | -
NaK exchanging ATPase 1 | ATP [cytosol] + H2O [cytosol] + potassium [extra_organism] + Sodium [cytosol] → ADP [cytosol] + H [cytosol] + potassium [cytosol] + Sodium [extra_organism] + Phosphate [cytosol] | several | 3.6.3.9 | MBd3329 | -
ydroxyphenylacetate transport in via proton symporter | 4 Hydroxyphenylacetate [extra_organism] + H [extra_organism] → 4 Hydroxyphenylacetate [cytosol] + H [cytosol] | several | - | - | -
ydroxyphenylacetate transport in via proton symporter | 4 Hydroxyphenylacetate [cytosol] + H [cytosol] → 4 Hydroxyphenylacetate [extra_organism] + H [extra_organism] | several | - | - | -
L isoleucine reversible transport via proton symport | H [extra_organism] + L Isoleucine [extra_organism] → H [cytosol] + L Isoleucine [cytosol] | several | - | MBd1605 and MBd1606 | -
L isoleucine reversible transport via proton symport | H [cytosol] + L Isoleucine [cytosol] → H [extra_organism] + L Isoleucine [extra_organism] | several | - | MBd1605 and MBd1606 | -
indole 3 acetate transport via proton symport | H [cytosol] + Indole 3 acetate [cytosol] → H [extra_organism] + Indole 3 acetate [extra_organism] | several | - | - | -
indole 3 acetate transport via proton symport | H [extra_organism] + Indole 3 acetate [extra_organism] → H [cytosol] + Indole 3 acetate [cytosol] | several | - | - | -
L leucine reversible transport via proton symport | H [extra_organism] + L Leucine [extra_organism] → H [cytosol] + L Leucine [cytosol] | several | - | MBd1605 and MBd1606 | -
L leucine reversible transport via proton symport | H [cytosol] + L Leucine [cytosol] → H [extra_organism] + L Leucine [extra_organism] | several | - | MBd1605 and MBd1606 | -
L lysine transport out via proton antiport reversible | H [extra_organism] + L Lysine [cytosol] → H [cytosol] + L Lysine [extra_organism] | several | - | MBd2154 or MBd0634 | -
L lysine transport out via proton antiport reversible | H [cytosol] + L Lysine [extra_organism] → H [extra_organism] + L Lysine [cytosol] | several | - | MBd2154 or MBd0634 | -
Methanol diffusion | Methanol [extra_organism] → Methanol [cytosol] | several | - | - | -
Methanol diffusion | Methanol [cytosol] → Methanol [extra_organism] | several | - | - | -
magnesium transport via ABC system | ATP [cytosol] + H2O [cytosol] + magnesium [extra_organism] → ADP [cytosol] + H [cytosol] + magnesium [cytosol] + Phosphate [cytosol] | several | 3.6.3.2 | MBd2449 | -
magnesium transport inout via permease no H | magnesium [cytosol] → magnesium [extra_organism] | several | - | MBd2743 or (MBd0490 or MBd0489) | -
magnesium transport inout via permease no H | magnesium [extra_organism] → magnesium [cytosol] | several | - | MBd2743 or (MBd0490 or MBd0489) | -
Monomethylamine symport | H [extra_organism] + monomethylamine [extra_organism] → H [cytosol] + monomethylamine [cytosol] | several | - | MBd4028 or MBd4029 | -
Monomethylamine symport | H [cytosol] + monomethylamine [cytosol] → H [extra_organism] + monomethylamine [extra_organism] | several | - | MBd4028 or MBd4029 | -
Nitrogen exchange diffusion | nitrogen [extra_organism] → nitrogen [cytosol] | several | - | - | -
Nitrogen exchange diffusion | nitrogen [cytosol] → nitrogen [extra_organism] | several | - | - | -
nickel transport via ABC system | ATP [cytosol] + H2O [cytosol] + nickel [extra_organism] → ADP [cytosol] + H [cytosol] + nickel [cytosol] + Phosphate [cytosol] | several | 3.6.3.24 | MBd4172 and MBd4168 and MBd4169 and MBd4170 and MBd4171 | -
nickel transport inout via permease no H | nickel [cytosol] → nickel [extra_organism] | several | - | MBd2743 | -
nickel transport inout via permease no H | nickel [extra_organism] → nickel [cytosol] | several | - | MBd2743 | -
phenylacetate transport in via proton symporter | H [extra_organism] + Phenylacetic acid [extra_organism] → H [cytosol] + Phenylacetic acid [cytosol] | several | - | - | -
phenylacetate transport in via proton symporter | H [cytosol] + Phenylacetic acid [cytosol] → H [extra_organism] + Phenylacetic acid [extra_organism] | several | - | - | -
Pantothenate reversible transport via proton symport | H [extra_organism] + R Pantothenate [extra_organism] → H [cytosol] + R Pantothenate [cytosol] | several | - | - | -
Pantothenate reversible transport via proton symport | H [cytosol] + R Pantothenate [cytosol] → H [extra_organism] + R Pantothenate [extra_organism] | several | - | - | -
sulfate transport exchange via proton symport | H [extra_organism] + Sulfite [extra_organism] → H [cytosol] + Sulfite [cytosol] | several | - | - | -
sulfate transport exchange via proton symport | H [cytosol] + Sulfite [cytosol] → H [extra_organism] + Sulfite [extra_organism] | several | - | - | -
sulfur diffusion | Sulfur S [extra_organism] → Sulfur S [cytosol] | several | - | - | -
sulfur diffusion | Sulfur S [cytosol] → Sulfur S [extra_organism] | several | - | - | -
Trimethylamine symport | H [extra_organism] + trimethylamine [extra_organism] → H [cytosol] + trimethylamine [cytosol] | several | - | MBd3604 | -
Trimethylamine symport | H [cytosol] + trimethylamine [cytosol] → H [extra_organism] + trimethylamine [extra_organism] | several | - | MBd3604 | -
unknown cobalamin degradation product diffusion | unknown degradation product of cbl1 for adocbl HBI synthesis [extra_organism] → unknown degradation product of cbl1 for adocbl HBI synthesis [cytosol] | several | - | - | -
unknown cobalamin degradation product diffusion | unknown degradation product of cbl1 for adocbl HBI synthesis [cytosol] → unknown degradation product of cbl1 for adocbl HBI synthesis [extra_organism] | several | - | - | -
unknown riboflavin degradation product diffusion | unknown riboflavin degradation product [extra_organism] → unknown riboflavin degradation product [cytosol] | several | - | - | -
unknown riboflavin degradation product diffusion | unknown riboflavin degradation product [cytosol] → unknown riboflavin degradation product [extra_organism] | several | - | - | -
Urea transport via facilitate diffusion | Urea [extra_organism] → Urea [cytosol] | several | - | MBd1859 | -
Urea transport via facilitate diffusion | Urea [cytosol] → Urea [extra_organism] | several | - | MBd1859 | -
L valine reversible transport via proton symport | H [extra_organism] + L Valine [extra_organism] → H [cytosol] + L Valine [cytosol] | several | - | MBd1605 and MBd1606 | -
L valine reversible transport via proton symport | H [cytosol] + L Valine [cytosol] → H [extra_organism] + L Valine [extra_organism] | several | - | MBd1605 and MBd1606 | -